AGORA2 Gracilibacter sp BRH c7a: Thiamine metabolism
Organism: Gracilibacter sp BRH c7a
7 reactions and 12 genes.
Reactions are grouped by the subsystem they have in other AGORA2 strains.

1. 4-amino-5-hydroxymethyl-2-methylpyrimidine synthetase (AHMMPS)
   5-amino-1-(5-phospho-D-ribosyl)imidazole + H2O → 4-Amino-5-hydroxymethyl-2-methylpyrimidine + glycolaldehyde + 0.5 O2 + phosphate  (cytoplasm)
   Genes: Gracilibacter_sp_BRH_c7a.RAST.CDS.688

2. hydroxymethylpyrimidine kinase (ATP) (HMPK1), EC 2.7.1.49
   4-Amino-5-hydroxymethyl-2-methylpyrimidine + ATP → 4-Amino-2-methyl-5-phosphomethylpyrimidine + ADP + H+  (cytoplasm)
   Genes: Gracilibacter_sp_BRH_c7a.RAST.CDS.685

3. phosphomethylpyrimidine kinase (PMPK), EC 2.7.4.7
   4-Amino-2-methyl-5-phosphomethylpyrimidine + ATP → 2-Methyl-4-amino-5-hydroxymethylpyrimidine diphosphate + ADP  (cytoplasm)
   Genes: Gracilibacter_sp_BRH_c7a.RAST.CDS.685

4. thiamine-phosphate diphosphorylase (TMPPP), EC 2.5.1.3
   2-Methyl-4-amino-5-hydroxymethylpyrimidine diphosphate + 4-Methyl-5-(2-phosphoethyl)-thiazole + H+ → Diphosphate + Thiamin monophosphate  (cytoplasm)
   Genes: Gracilibacter_sp_BRH_c7a.RAST.CDS.689

5. 4-amino-2-methyl-5-phosphomethylpyrimidine synthetase (AMPMS2)
   5-amino-1-(5-phospho-D-ribosyl)imidazole + H2O + NAD+ → 4-Amino-2-methyl-5-phosphomethylpyrimidine + 2 Formate + 3 H+ + NADH  (cytoplasm)

6. thiazole phosphate synthesis (THZPSN)
   ATP + L-cysteine + 1-deoxy-D-xylulose 5-phosphate + L-tyrosine → 4-Hydroxy-benzyl alcohol + 4-Methyl-5-(2-phosphoethyl)-thiazole + L-alanine + AMP + CO2 + H2O + H+ + Diphosphate  (cytoplasm)
   Genes: (Gracilibacter_sp_BRH_c7a.RAST.CDS.3512 or Gracilibacter_sp_BRH_c7a.RAST.CDS.2449 or Gracilibacter_sp_BRH_c7a.RAST.CDS.3650 or Gracilibacter_sp_BRH_c7a.RAST.CDS.4131) and Gracilibacter_sp_BRH_c7a.RAST.CDS.691 and unknown genes and (Gracilibacter_sp_BRH_c7a.RAST.CDS.649 or Gracilibacter_sp_BRH_c7a.RAST.CDS.686) and Gracilibacter_sp_BRH_c7a.RAST.CDS.650

7. Thiamin Pyrophosphokinase (Ec 2.7.6.2) (TMDPK)
   ATP + Thiamin → AMP + H+ + Thiamine diphosphate  (cytoplasm)
   Genes: Gracilibacter_sp_BRH_c7a.RAST.CDS.665

Genes: Gracilibacter_sp_BRH_c7a.RAST.CDS.688, Gracilibacter_sp_BRH_c7a.RAST.CDS.685, Gracilibacter_sp_BRH_c7a.RAST.CDS.3512, Gracilibacter_sp_BRH_c7a.RAST.CDS.2449, Gracilibacter_sp_BRH_c7a.RAST.CDS.3650, Gracilibacter_sp_BRH_c7a.RAST.CDS.4131, Gracilibacter_sp_BRH_c7a.RAST.CDS.691, Gracilibacter_sp_BRH_c7a.RAST.CDS.649, Gracilibacter_sp_BRH_c7a.RAST.CDS.686, Gracilibacter_sp_BRH_c7a.RAST.CDS.650, Gracilibacter_sp_BRH_c7a.RAST.CDS.665, Gracilibacter_sp_BRH_c7a.RAST.CDS.689